A KEGG organism pathway
Organism: Aquicella siphonis (Prokaryotes > Bacteria > other Gammaproteobacteria > Aquicella)
Projected from a reference pathway through KEGG orthologs, so not all of it need apply to this organism.

## Reactions
- Nitric oxide => Nitrous oxide. 2 Nitric oxide + 2 Ferrocytochrome c + 2 H+ <=> Nitrous oxide + 2 Ferricytochrome c + H2O (R00294, EC 1.7.2.5). Catalysed by nitric oxide reductase subunit B: norB (AQUSIP_23070).

Name of this pathway: Nitrogen cycle - Aquicella siphonis
KEGG pathway asip01310
Class: Pathway map
